One subsystem of Lactobacillus plantarum strain FlyG8.1.2 (Tjmoutinho/Lactobacillus), a genome-scale metabolic model of Lactiplantibacillus plantarum: 7 reactions and 10 genes.
The model file names no subsystems; reactions are grouped by the subsystem or pathway that their identifiers have in BiGG, VMH, KEGG or MetaCyc, so a group may be only a fragment of its pathway.

- Glucose-1-phosphate + TTP <-> PPi + dTDPglucose in the cytosol. dTTP:alpha-D-glucose-1-phosphate thymidylyltransferase (EC 2.7.7.24), encoded by 1590_._605_._peg_._2309.
- dTDPglucose -> H2O + dTDP-4-oxo-6-deoxy-D-glucose in the cytosol. dTDPglucose 4,6-hydro-lyase (EC 4.2.1.46), encoded by 1590_._605_._peg_._2298 or 1590_._605_._peg_._2302 or 1590_._605_._peg_._2311.
- dTDP-4-oxo-6-deoxy-D-glucose <-> dTDP-4-oxo-L-rhamnose in the cytosol. dTDP-4-dehydro-6-deoxy-D-glucose 3,5-epimerase (EC 5.1.3.13), encoded by 1590_._605_._peg_._2310.
- NADP + dTDP-rhamnose <-> NADPH + H+ + dTDP-4-oxo-L-rhamnose in the cytosol. dTDP-6-deoxy-L-mannose:NADP+ 4-oxidoreductase (EC 1.1.1.133), encoded by 1590_._605_._peg_._2312 or 1590_._605_._peg_._2312.
- H2O + Inositol 3-phosphate -> Phosphate + L-Inositol in the cytosol. 1D-myo-Inositol 3-phosphate phosphohydrolase (EC 3.1.3.25), encoded by 1590_._605_._peg_._2359.
- ATP + Streptomycin <-> ADP + Streptomycin 6-phosphate in the cytosol. ATP:streptomycin 6-phosphotransferase (EC 2.7.1.72), encoded by 1590_._605_._peg_._2333 or 1590_._605_._peg_._865.
- ATP + D-Glucose <-> ADP + H+ + D-glucose-6-phosphate in the cytosol. ATP:D-glucose 6-phosphotransferase (EC 2.7.1.1, 2.7.1.2), encoded by 1590_._605_._peg_._11.

Genes: 1590_._605_._peg_._2310, 1590_._605_._peg_._2298, 1590_._605_._peg_._2302, 1590_._605_._peg_._2311, 1590_._605_._peg_._2309, 1590_._605_._peg_._2359, 1590_._605_._peg_._2333, 1590_._605_._peg_._865, 1590_._605_._peg_._11, 1590_._605_._peg_._2312

Subsystem: Streptomycin biosynthesis